AGORA2 Salmonella enterica subsp enterica serovar Montevideo str 19N: Vitamin B6 metabolism
Organism: Salmonella enterica subsp enterica serovar Montevideo str 19N
15 reactions and 22 genes.

- D-Erythrose 4-phosphate + H2O + NAD+ ⇌ 4-Phospho-D-erythronate + 2 H+ + NADH in the cytosol. Erythrose 4-phosphate dehydrogenase (EC 1.2.1.72), encoded by SEEM19N_RS07380 or SEEM19N_RS19410.
- 4-Phospho-D-erythronate + NAD+ ⇌ H+ + NADH + 2-Oxo-3-hydroxy-4-phosphobutanoate in the cytosol. Erythronate 4-phosphate (4per) dehydrogenase (EC 1.1.1.290), encoded by 763919.3.2275_3.peg.
- L-glutamate + 2-Oxo-3-hydroxy-4-phosphobutanoate ⇌ 2-Oxoglutarate + O-Phospho-4-hydroxy-L-threonine in the cytosol. O-Phospho-4-hydroxy-L-threonine:2-oxoglutarate aminotransferase (EC 2.6.1.52), encoded by 763919.3.3225.peg.
- H2O + O-Phospho-4-hydroxy-L-threonine → 4-Hydroxy-L-threonine + phosphate in the cytosol. 4-Hydroxy-L-threonine synthase (EC 4.2.3.1), encoded by WP_000781100.1 or SEEM19N_RS14370.
- NAD+ + O-Phospho-4-hydroxy-L-threonine ⇌ 2-Amino-3-oxo-4-phosphonooxybutyrate + H+ + NADH in the cytosol. NAD-dependent threonine 4-phosphate dehydrogenase (EC 1.1.1.262), encoded by 763919.3.4250_6.peg or 763919.3.4327_7.peg.
- 2-Amino-3-oxo-4-phosphonooxybutyrate + H+ → 3-Amino-2-oxopropyl phosphate + CO2 in the cytosol. 4-hydroxythreonine-4-phosphate dehydrogenase (EC 1.1.1.262), encoded by SEEM19N_RS21085 or SEEM19N_RS20730 or WP_000448744.1.
- 3-Amino-2-oxopropyl phosphate + 1-deoxy-D-xylulose 5-phosphate → 2 H2O + H+ + Pyridoxine 5-phosphate + phosphate in the cytosol. pyridoxine 5-phosphate synthase (EC 2.6.99.2), encoded by 763919.3.3367.peg.
- O2 + Pyridoxine 5-phosphate → Hydrogen peroxide + Pyridoxal 5-phosphate in the cytosol. Pyridoxine 5-Phosphate Oxidase (EC 1.4.3.5), encoded by 763919.3.1670.peg.
- H2O + Pyridoxal 5-phosphate → phosphate + Pyridoxal in the cytosol. Pyridoxal 5-Phosphate Phosphatase (EC 3.1.3.74), encoded by 763919.3.3672_16.peg.
- ATP + Pyridoxal → ADP + H+ + Pyridoxal 5-phosphate in the cytosol. Pyridoxal Kinase (EC 2.7.1.35), encoded by 763919.3.1672_11.peg or 763919.3.3518_11.peg.
- NAD+ + Pyridoxine 5-phosphate → H+ + NADH + Pyridoxal 5-phosphate in the cytosol. pyridoxine 5-phosphate oxidase (anaerboic (EC 1.4.3.5), no gene assigned.
- NAD+ + O-Phospho-4-hydroxy-L-threonine ⇌ 3-Amino-2-oxopropyl phosphate + CO2 + NADH in the cytosol. 4-(phosphonooxy)threonine:NAD oxidoreductase, encoded by SEEM19N_RS21085 or SEEM19N_RS20730 or WP_000448744.1.
- ATP + Pyridoxamine → ADP + H+ + Pyridoxamine 5-phosphate in the cytosol. Pyridoxamine Kinase (EC 2.7.1.35), encoded by (WP_000789740.1 or SEEM19N_RS08160 or SEEM19N_RS17160) or (SEEM19N_RS14365 or WP_000241686.1).
- H2O + O2 + Pyridoxamine 5-phosphate → Hydrogen peroxide + Ammonium + Pyridoxal 5-phosphate in the cytosol. Pyridoxamine 5-Phosphate Oxidase (EC 1.4.3.5), encoded by SEEM19N_RS08150.
- ATP + Pyridoxine → ADP + H+ + Pyridoxine 5-phosphate in the cytosol. Pyridoxine Kinase (EC 2.7.1.35), encoded by (WP_000789740.1 or SEEM19N_RS08160 or SEEM19N_RS17160) or (SEEM19N_RS14365 or WP_000241686.1).